sucrose degradation IV (sucrose phosphorylase) in an organism or community that the file does not name
Subsystem of MGYG000314508.gff (ParkinsonLab/ChickenGIT_modeling), a genome-scale metabolic model of an organism or community that the file does not name. It holds 5 reactions and 1 gene.
The model file names no subsystems; reactions are grouped by the subsystem or pathway that their identifiers have in BiGG, VMH, KEGG or MetaCyc, so a group may be only a fragment of its pathway.

- Glucose-1-phosphate ⇌ D-glucose-6-phosphate in the cytosol. alpha-D-Glucose 1-phosphate 1,6-phosphomutase (EC 5.4.2.2, 2.7.5.1), encoded by MGYG000314508_9_13563_14912.
- Ribose 1-phosphate ⇌ ribose-5-phosphate in the cytosol. D-Ribose 1,5-phosphomutase (EC 5.4.2.2, 2.7.5.1), encoded by MGYG000314508_9_13563_14912.
- alpha-D-Hexose 1-phosphate ⇌ alpha-D-Hexose 6-phosphate in the cytosol. alpha-D-Hexose 1-phosphate 1,6-phosphomutase (EC 5.4.2.2, 2.7.5.1), encoded by MGYG000314508_9_13563_14912.
- Glucose-1-phosphate ⇌ beta-D-Glucose 6-phosphate in the cytosol. alpha-D-glucose 1,6-phosphomutase (EC 5.4.2.2, 2.7.5.1), encoded by MGYG000314508_9_13563_14912.
- Ribose 1-phosphate ⇌ alpha-D-Ribose 5-phosphate in the cytosol. D-Ribose 1,5-phosphomutase (EC 5.4.2.2, 2.7.5.1), encoded by MGYG000314508_9_13563_14912.